AGORA2 Sarcina nov ERR2230149: Glycerophospholipid metabolism (part 1 of 2)
Organism: Sarcina nov ERR2230149
161 reactions and 23 genes.

- 3-Hydroxypropanal + H+ + NADH ⇌ Propane-1,3-diol + NAD+ in the cytosol. 1,3-propanediol dehydrogenase, reversible (EC 1.1.1.202), encoded by ERR2230149.contigs.RAST.CDS.1731.
- 14-methyl-hexa-decanoyl-ACP + CoA ⇌ acyl carrier protein + fa12coa,Anteiso-C17:0 CoA Anteisoheptadecanoyl-CoA in the cytosol. 14-methyl-hexa-decanoyl-ACP[acyl-carrier-protein] transferase (EC 2.3.1.180), encoded by ERR2230149.contigs.RAST.CDS.1878.
- 2-methylbutanoyl-CoA(4-) + acyl carrier protein ⇌ 2-methylbutanoyl-ACP,2-methylbutyryl-ACP + CoA in the cytosol. 2-methylbutanoyl-CoA[acyl-carrier-protein] transferase (EC 2.3.1.180), encoded by ERR2230149.contigs.RAST.CDS.1878.
- 12-methyl-tetra-decanoyl-ACP + CoA ⇌ acyl carrier protein + fa4coa,Anteiso-C15:0 CoA Anteisopentadecanoyl-CoA in the cytosol. 12-methyl-tetra-decanoyl-ACP[acyl-carrier-protein] transferase (EC 2.3.1.180), encoded by ERR2230149.contigs.RAST.CDS.1878.
- acyl carrier protein + isobutyryl-CoA(4-) ⇌ 2-methylpropionyl-ACP,isobutyryl-ACP + CoA in the cytosol. 2-methylpropionyl-CoA[acyl-carrier-protein] transferase (EC 2.3.1.180), encoded by ERR2230149.contigs.RAST.CDS.1878.
- 14-methyl-pentadecanoyl-ACP + CoA ⇌ acyl carrier protein + fa6coa,Iso-C16:0 CoA Isohexadecanoyl-CoA in the cytosol. 14-methyl-pentadecanoyl-ACP[acyl-carrier-protein] transferase (EC 2.3.1.180), encoded by ERR2230149.contigs.RAST.CDS.1878.
- 15-methyl-hexa-decanoyl-ACP + CoA ⇌ acyl carrier protein + fa11coa, Iso-C17:0 CoA Isoheptadecanoyl-CoA in the cytosol. 15-methyl-hexa-decanoyl-ACP[acyl-carrier-protein] transferase (EC 2.3.1.180), encoded by ERR2230149.contigs.RAST.CDS.1878.
- 13-methyl-tetra-decanoyl-ACP + CoA ⇌ acyl carrier protein + fa3coa,Iso-C15:0 CoA Isopentadecanoyl-CoA in the cytosol. 13-methyl-tetra-decanoyl-ACP[acyl-carrier-protein] transferase (EC 2.3.1.180), encoded by ERR2230149.contigs.RAST.CDS.1878.
- 12-methyl-tridecanoyl-ACP + CoA ⇌ acyl carrier protein + fa1coa,Iso-C14:0 CoA Isotetradecanoyl-CoA in the cytosol. 12-methyl-tridecanoyl-ACP[acyl-carrier-protein] transferase (EC 2.3.1.180), encoded by ERR2230149.contigs.RAST.CDS.1878.
- acyl carrier protein + Isovaleryl-CoA ⇌ 3-methylbutanoyl-ACP,isovaleryl-ACP + CoA in the cytosol. 3-methylbutanoyl-CoA[acyl-carrier-protein] transferase (EC 2.3.1.180), encoded by ERR2230149.contigs.RAST.CDS.1878.
- CoA + Palmitoyl-ACP (n-C16:0ACP) ⇌ acyl carrier protein + Palmitoyl-CoA (n-C16:0CoA) in the cytosol. hexadecanoyl-ACP[acyl-carrier-protein] transferase (EC 2.3.1.180), encoded by ERR2230149.contigs.RAST.CDS.1878.
- CoA + Octadecanoyl-ACP (n-C18:0ACP) ⇌ acyl carrier protein + Stearoyl-CoA (n-C18:0CoA) in the cytosol. stearyl-ACP[acyl-carrier-protein] transferase (EC 2.3.1.180), encoded by ERR2230149.contigs.RAST.CDS.1878.
- CoA + Myristoyl-ACP (n-C14:0ACP) ⇌ acyl carrier protein + Tetradecanoyl-CoA (n-C14:0CoA) in the cytosol. tetradecanoyl-ACP[acyl-carrier-protein] transferase (EC 2.3.1.180), encoded by ERR2230149.contigs.RAST.CDS.1878.
- 1-tetradecanoyl-sn-glycerol 3-phosphate + Tetradecanoyl-CoA (n-C14:0CoA) → CoA + 1,2-ditetradecanoyl-sn-glycerol 3-phosphate in the cytosol. myristoyl-1-acylglycerol-3-phosphate O-acyltransferase (EC 2.3.1.51), encoded by ERR2230149.contigs.RAST.CDS.2207 or ERR2230149.contigs.RAST.CDS.2102.
- CTP + H+ + 1,2-ditetradecanoyl-sn-glycerol 3-phosphate → CDP-1,2-ditetradecanoylglycerol + Diphosphate in the cytosol. CDP-diacylglycerol synthetase (n-C14:0) (EC 2.7.7.41), encoded by ERR2230149.contigs.RAST.CDS.2485.
- CDP-1,2-ditetradecanoylglycerol + Glycerol 3-phosphate → CMP + H+ + Phosphatidylglycerophosphate (ditetradecanoyl, n-C14:0) in the cytosol. Phosphatidylglycerol synthase (n-C14:0) (EC 2.7.8.5), encoded by ERR2230149.contigs.RAST.CDS.2464 or ERR2230149.contigs.RAST.CDS.756.
- CDP-1,2-ditetradecanoylglycerol + L-serine → CMP + H+ + phosphatidylserine (ditetradecanoyl, n-C14:0) in the cytosol. Phosphatidylserine syntase (n-C14:0) (EC 2.7.8.8), encoded by ERR2230149.contigs.RAST.CDS.2112.
- 1-octadecanoyl-sn-glycerol 3-phosphate + Stearoyl-CoA (n-C18:0CoA) → CoA + 1,2-dioctadecanoyl-sn-glycerol 3-phosphate in the cytosol. stearoyl-1-acylglycerol-3-phosphate O-acyltransferase (EC 2.3.1.51), encoded by ERR2230149.contigs.RAST.CDS.2207 or ERR2230149.contigs.RAST.CDS.2102.
- CTP + H+ + 1,2-dioctadecanoyl-sn-glycerol 3-phosphate → CDP-1,2-dioctadecanoylglycerol + Diphosphate in the cytosol. CDP-diacylglycerol synthetase (n-C18:0) (EC 2.7.7.41), encoded by ERR2230149.contigs.RAST.CDS.2485.
- CDP-1,2-dioctadecanoylglycerol + Glycerol 3-phosphate → CMP + H+ + Phosphatidylglycerophosphate (dioctadecanoyl, n-C18:0) in the cytosol. Phosphatidylglycerol synthase (n-C18:0) (EC 2.7.8.5), encoded by ERR2230149.contigs.RAST.CDS.2464 or ERR2230149.contigs.RAST.CDS.756.
- H2O + Phosphatidylglycerophosphate (dioctadecanoyl, n-C18:0) → Phosphatidylglycerol (dioctadecanoyl, n-C18:0) + phosphate in the cytosol. phosphatidylglycerol phosphate phosphatase (n-C18:0) (EC 3.1.3.27), no gene assigned.
- 2 Phosphatidylglycerol (dioctadecanoyl, n-C18:0) ⇌ cardiolipin (tetraoctadecanoyl, n-C18:0) + Glycerol in the cytosol. stearoyl-cardiolipin synthase (EC 2.7.8.-), encoded by ERR2230149.contigs.RAST.CDS.1337 or ERR2230149.contigs.RAST.CDS.150 or ERR2230149.contigs.RAST.CDS.2219 or ERR2230149.contigs.RAST.CDS.996.
- 2 Phosphatidylglycerol (ditetradecanoyl, n-C14:0) ⇌ cardiolipin (tetratetradecanoyl, n-C14:0) + Glycerol in the cytosol. myristoyl-cardiolipin synthase (EC 2.7.8.-), encoded by ERR2230149.contigs.RAST.CDS.1337 or ERR2230149.contigs.RAST.CDS.150 or ERR2230149.contigs.RAST.CDS.2219 or ERR2230149.contigs.RAST.CDS.996.
- 2 Phosphatidylglycerol (dihexadecanoyl, n-C16:0) ⇌ cardiolipin (tetrahexadecanoyl, n-C16:0) + Glycerol in the cytosol. palmitoyl-cardiolipin synthase (EC 2.7.8.-), encoded by ERR2230149.contigs.RAST.CDS.996 or ERR2230149.contigs.RAST.CDS.2219 or ERR2230149.contigs.RAST.CDS.150 or ERR2230149.contigs.RAST.CDS.1337.
- 2 Phosphatidylglycerol (12-methyl-tetradecanoyl, anteiso-C15) ⇌ cardiolipin (12-methyl-tetradecanoyl, anteiso-C15) + Glycerol in the cytosol. anteisopentadecanoyl-cardiolipin synthase (EC 2.7.8.-), encoded by ERR2230149.contigs.RAST.CDS.150 or ERR2230149.contigs.RAST.CDS.1337 or ERR2230149.contigs.RAST.CDS.2219 or ERR2230149.contigs.RAST.CDS.996.
- 2 Phosphatidylglycerol (14-methyl-hexadecanoyl, anteiso-C17) ⇌ cardiolipin (14-methyl-hexadecanoyl, anteiso-C17) + Glycerol in the cytosol. anteisoheptadecanoyl-cardiolipin synthase (EC 2.7.8.-), encoded by ERR2230149.contigs.RAST.CDS.996 or ERR2230149.contigs.RAST.CDS.2219 or ERR2230149.contigs.RAST.CDS.150 or ERR2230149.contigs.RAST.CDS.1337.
- 2 Phosphatidylglycerol (12-methyltridecanoyl, iso-C14) ⇌ cardiolipin (12-methyl-tridecanoyl, iso-C14) + Glycerol in the cytosol. isotetradecanoyl-cardiolipin synthase (EC 2.7.8.-), encoded by ERR2230149.contigs.RAST.CDS.996 or ERR2230149.contigs.RAST.CDS.2219 or ERR2230149.contigs.RAST.CDS.1337 or ERR2230149.contigs.RAST.CDS.150.
- 2 Phosphatidylglycerol (13-methyltetradecanoyl, iso-C15) ⇌ cardiolipin (13-methyl-tetradecanoyl, iso-C15) + Glycerol in the cytosol. isopentadecanoyl-cardiolipin synthase (EC 2.7.8.-), encoded by ERR2230149.contigs.RAST.CDS.1337 or ERR2230149.contigs.RAST.CDS.150 or ERR2230149.contigs.RAST.CDS.2219 or ERR2230149.contigs.RAST.CDS.996.
- 2 Phosphatidylglycerol (14-methylpentadecanoyl, iso-C16) ⇌ cardiolipin (14-methyl-pentadecanoyl, iso-C16) + Glycerol in the cytosol. isohexadecanoyl-cardiolipin synthase (EC 2.7.8.-), encoded by ERR2230149.contigs.RAST.CDS.2219 or ERR2230149.contigs.RAST.CDS.996 or ERR2230149.contigs.RAST.CDS.1337 or ERR2230149.contigs.RAST.CDS.150.
- 2 Phosphatidylglycerol (15-methyl-hexadecanoyl, iso-C17) ⇌ cardiolipin (15-methyl-hexadecanoyl, iso-C17) + Glycerol in the cytosol. isoheptadecanoyl-cardiolipin synthase (EC 2.7.8.-), encoded by ERR2230149.contigs.RAST.CDS.150 or ERR2230149.contigs.RAST.CDS.1337 or ERR2230149.contigs.RAST.CDS.996 or ERR2230149.contigs.RAST.CDS.2219.
- Glycerol + NAD+ → glycerone + H+ + NADH in the cytosol. Glycerol dehydrogenase (EC 1.1.1.6), encoded by ERR2230149.contigs.RAST.CDS.489.
- ATP + glycerone → ADP + Dihydroxyacetone phosphate + H+ in the cytosol. dihydroxyacetone kinase (EC 2.7.1.29), encoded by ERR2230149.contigs.RAST.CDS.488.
- Glycerol 3-phosphate + NAD+ ⇌ Dihydroxyacetone phosphate + H+ + NADH in the cytosol. Glycerol-3-Phosphate Dehydrogenase (NAD) (EC 1.1.1.94), encoded by ERR2230149.contigs.RAST.CDS.2544.
- ATP + Glycerol → ADP + Glycerol 3-phosphate + H+ in the cytosol. Glycerol Kinase (EC 2.7.1.30), encoded by ERR2230149.contigs.RAST.CDS.866.
- Dodecanoyl-ACP (n-C12:0ACP) + Glycerol 3-phosphate → 1-acyl-sn-glycerol 3-phosphate(2-) + acyl carrier protein in the cytosol. glycerol-3-phosphate acyltransferase (C12:0) (EC 2.3.1.15), encoded by unknown gene and ERR2230149.contigs.RAST.CDS.2511.
- 1-acyl-sn-glycerol 3-phosphate(2-) + Dodecanoyl-ACP (n-C12:0ACP) → acyl carrier protein + 1,2-didodecanoyl-sn-glycerol 3-phosphate in the cytosol. 1-tetradecanoyl-sn-glycerol 3-phosphate O-acyltransferase (n-C12:0) (EC 2.3.1.51), encoded by ERR2230149.contigs.RAST.CDS.2207 or ERR2230149.contigs.RAST.CDS.2102.
- CTP + H+ + 1,2-didodecanoyl-sn-glycerol 3-phosphate → CDP-1,2-didodecanoylglycerol + Diphosphate in the cytosol. CDP-diacylglycerol synthetase (n-C12:0) (EC 2.7.7.41), encoded by ERR2230149.contigs.RAST.CDS.2485.
- CDP-1,2-didodecanoylglycerol + Glycerol 3-phosphate → CMP + H+ + Phosphatidylglycerophosphate (didodecanoyl, n-C12:0) in the cytosol. Phosphatidylglycerol synthase (n-C12:0) (EC 2.7.8.5), encoded by ERR2230149.contigs.RAST.CDS.756 or ERR2230149.contigs.RAST.CDS.2464.
- CDP-1,2-didodecanoylglycerol + L-serine → CMP + H+ + phosphatidylserine (didodecanoyl, n-C12:0) in the cytosol. Phosphatidylserine syntase (n-C12:0) (EC 2.7.8.8), encoded by ERR2230149.contigs.RAST.CDS.2112.
- 1-acyl-sn-glycerol 3-phosphate(2-) + H2O → laurate + Glycerol 3-phosphate + H+ in the cytosol. Lysophospholipase L1 (2-acylglycerophosphotidate, n-C12:0) (EC 3.1.1.5), encoded by ERR2230149.contigs.RAST.CDS.2774 or ERR2230149.contigs.RAST.CDS.1739.
- Glycerol 3-phosphate + Myristoyl-ACP (n-C14:0ACP) → 1-tetradecanoyl-sn-glycerol 3-phosphate + acyl carrier protein in the cytosol. glycerol-3-phosphate acyltransferase (C14:0) (EC 2.3.1.15), encoded by unknown gene and ERR2230149.contigs.RAST.CDS.2511.
- 1-tetradecanoyl-sn-glycerol 3-phosphate + Myristoyl-ACP (n-C14:0ACP) → acyl carrier protein + 1,2-ditetradecanoyl-sn-glycerol 3-phosphate in the cytosol. 1-tetradecanoyl-sn-glycerol 3-phosphate O-acyltransferase (n-C14:0) (EC 2.3.1.51), encoded by ERR2230149.contigs.RAST.CDS.2102 or ERR2230149.contigs.RAST.CDS.2207.
- 1-tetradecanoyl-sn-glycerol 3-phosphate + H2O → Glycerol 3-phosphate + H+ + tetradecanoate (n-C14:0) in the cytosol. Lysophospholipase L1 (2-acylglycerophosphotidate, n-C14:0) (EC 3.1.1.5), encoded by ERR2230149.contigs.RAST.CDS.2774 or ERR2230149.contigs.RAST.CDS.1739.
- Glycerol 3-phosphate + cis-tetradec-7-enoyl-[acyl-carrier protein] (n-C14:1) → 1-tetradec-7-enoyl-sn-glycerol 3-phosphate + acyl carrier protein in the cytosol. glycerol-3-phosphate acyltransferase (C14:1) (EC 2.3.1.15), encoded by ERR2230149.contigs.RAST.CDS.2511 and unknown gene.
- 1-tetradec-7-enoyl-sn-glycerol 3-phosphate + cis-tetradec-7-enoyl-[acyl-carrier protein] (n-C14:1) → acyl carrier protein + 1,2-ditetradec-7-enoyl-sn-glycerol 3-phosphate in the cytosol. 1-tetradec-7-enoyl-sn-glycerol 3-phosphate O-acyltransferase (n-C14:1) (EC 2.3.1.51), encoded by ERR2230149.contigs.RAST.CDS.2102 or ERR2230149.contigs.RAST.CDS.2207.
- CTP + H+ + 1,2-ditetradec-7-enoyl-sn-glycerol 3-phosphate → CDP-1,2-ditetradec-7-enoylglycerol + Diphosphate in the cytosol. CDP-diacylglycerol synthetase (n-C14:1) (EC 2.7.7.41), encoded by ERR2230149.contigs.RAST.CDS.2485.
- CDP-1,2-ditetradec-7-enoylglycerol + Glycerol 3-phosphate → CMP + H+ + Phosphatidylglycerophosphate (ditetradec-7-enoyl, n-C14:1) in the cytosol. Phosphatidylglycerol synthase (n-C14:1) (EC 2.7.8.5), encoded by ERR2230149.contigs.RAST.CDS.756 or ERR2230149.contigs.RAST.CDS.2464.
- CDP-1,2-ditetradec-7-enoylglycerol + L-serine → CMP + H+ + phosphatidylserine (ditetradec-7-enoyl, n-C14:1) in the cytosol. Phosphatidylserine syntase (n-C14:1) (EC 2.7.8.8), encoded by ERR2230149.contigs.RAST.CDS.2112.
- 1-tetradec-7-enoyl-sn-glycerol 3-phosphate + H2O → Glycerol 3-phosphate + H+ + tetradecenoate (n-C14:1) in the cytosol. Lysophospholipase L1 (2-acylglycerophosphotidate, n-C14:1) (EC 3.1.1.5), encoded by ERR2230149.contigs.RAST.CDS.2774 or ERR2230149.contigs.RAST.CDS.1739.
- Glycerol 3-phosphate + Palmitoyl-ACP (n-C16:0ACP) → 1-hexadecanoyl-sn-glycerol 3-phosphate + acyl carrier protein in the cytosol. glycerol-3-phosphate acyltransferase (C16:0) (EC 2.3.1.15), encoded by ERR2230149.contigs.RAST.CDS.2511 and unknown gene.
- 1-hexadecanoyl-sn-glycerol 3-phosphate + Palmitoyl-CoA (n-C16:0CoA) → CoA + 1,2-dihexadecanoyl-sn-glycerol 3-phosphate in the cytosol. palmitoyl-1-acylglycerol-3-phosphate O-acyltransferase (EC 2.3.1.51), encoded by ERR2230149.contigs.RAST.CDS.2102 or ERR2230149.contigs.RAST.CDS.2207.
- CTP + H+ + 1,2-dihexadecanoyl-sn-glycerol 3-phosphate → CDP-1,2-dihexadecanoylglycerol + Diphosphate in the cytosol. CDP-diacylglycerol synthetase (n-C16:0) (EC 2.7.7.41), encoded by ERR2230149.contigs.RAST.CDS.2485.
- CDP-1,2-dihexadecanoylglycerol + Glycerol 3-phosphate → CMP + H+ + Phosphatidylglycerophosphate (dihexadecanoyl, n-C16:0) in the cytosol. Phosphatidylglycerol synthase (n-C16:0) (EC 2.7.8.5), encoded by ERR2230149.contigs.RAST.CDS.2464 or ERR2230149.contigs.RAST.CDS.756.
- CDP-1,2-dihexadecanoylglycerol + L-serine → CMP + H+ + phosphatidylserine (dihexadecanoyl, n-C16:0) in the cytosol. Phosphatidylserine syntase (n-C16:0) (EC 2.7.8.8), encoded by ERR2230149.contigs.RAST.CDS.2112.
- 1-hexadecanoyl-sn-glycerol 3-phosphate + Palmitoyl-ACP (n-C16:0ACP) → acyl carrier protein + 1,2-dihexadecanoyl-sn-glycerol 3-phosphate in the cytosol. 1-hexadecanoyl-sn-glycerol 3-phosphate O-acyltransferase (n-C16:0) (EC 2.3.1.51), encoded by ERR2230149.contigs.RAST.CDS.2102 or ERR2230149.contigs.RAST.CDS.2207.
- 1-hexadecanoyl-sn-glycerol 3-phosphate + H2O → Glycerol 3-phosphate + H+ + Hexadecanoate (n-C16:0) in the cytosol. Lysophospholipase L1 (2-acylglycerophosphotidate, n-C16:0) (EC 3.1.1.5), encoded by ERR2230149.contigs.RAST.CDS.2774 or ERR2230149.contigs.RAST.CDS.1739.
- Glycerol 3-phosphate + cis-hexadec-9-enoyl-[acyl-carrier protein] (n-C16:1) → 1-hexadec-9-enoyl-sn-glycerol 3-phosphate + acyl carrier protein in the cytosol. glycerol-3-phosphate acyltransferase (C16:1) (EC 2.3.1.15), encoded by ERR2230149.contigs.RAST.CDS.2511 and unknown gene.
- 1-hexadec-9-enoyl-sn-glycerol 3-phosphate + cis-hexadec-9-enoyl-[acyl-carrier protein] (n-C16:1) → acyl carrier protein + 1,2-dihexadec-9-enoyl-sn-glycerol 3-phosphate in the cytosol. 1-hexadec-7-enoyl-sn-glycerol 3-phosphate O-acyltransferase (n-C16:1) (EC 2.3.1.51), encoded by ERR2230149.contigs.RAST.CDS.2102 or ERR2230149.contigs.RAST.CDS.2207.
- CTP + H+ + 1,2-dihexadec-9-enoyl-sn-glycerol 3-phosphate → CDP-1,2-dihexadec-9-enoylglycerol + Diphosphate in the cytosol. CDP-diacylglycerol synthetase (n-C16:1) (EC 2.7.7.41), encoded by ERR2230149.contigs.RAST.CDS.2485.
- CDP-1,2-dihexadec-9-enoylglycerol + Glycerol 3-phosphate → CMP + H+ + Phosphatidylglycerophosphate (dihexadec-9-enoyl, n-C16:1) in the cytosol. Phosphatidylglycerol synthase (n-C16:1) (EC 2.7.8.5), encoded by ERR2230149.contigs.RAST.CDS.756 or ERR2230149.contigs.RAST.CDS.2464.
- CDP-1,2-dihexadec-9-enoylglycerol + L-serine → CMP + H+ + phosphatidylserine (dihexadec-9-enoyl, n-C16:1) in the cytosol. Phosphatidylserine syntase (n-C16:1) (EC 2.7.8.8), encoded by ERR2230149.contigs.RAST.CDS.2112.
- 1-hexadec-9-enoyl-sn-glycerol 3-phosphate + H2O → Glycerol 3-phosphate + H+ + Hexadecenoate (n-C16:1) in the cytosol. Lysophospholipase L1 (2-acylglycerophosphotidate, n-C16:1) (EC 3.1.1.5), encoded by ERR2230149.contigs.RAST.CDS.2774 or ERR2230149.contigs.RAST.CDS.1739.
- Glycerol 3-phosphate + Octadecanoyl-ACP (n-C18:0ACP) → 1-octadecanoyl-sn-glycerol 3-phosphate + acyl carrier protein in the cytosol. glycerol-3-phosphate acyltransferase (C18:0) (EC 2.3.1.15), encoded by ERR2230149.contigs.RAST.CDS.2511 and unknown gene.
- 1-octadecanoyl-sn-glycerol 3-phosphate + Octadecanoyl-ACP (n-C18:0ACP) → acyl carrier protein + 1,2-dioctadecanoyl-sn-glycerol 3-phosphate in the cytosol. 1-octadecanoyl-sn-glycerol 3-phosphate O-acyltransferase (n-C18:0) (EC 2.3.1.51), encoded by ERR2230149.contigs.RAST.CDS.2102 or ERR2230149.contigs.RAST.CDS.2207.
- 1-octadecanoyl-sn-glycerol 3-phosphate + H2O → Glycerol 3-phosphate + H+ + octadecanoate (n-C18:0) in the cytosol. Lysophospholipase L1 (2-acylglycerophosphotidate, n-C18:0) (EC 3.1.1.5), encoded by ERR2230149.contigs.RAST.CDS.2774 or ERR2230149.contigs.RAST.CDS.1739.
- Glycerol 3-phosphate + cis-octadec-11-enoyl-[acyl-carrier protein] (n-C18:1) → 1-octadec-11-enoyl-sn-glycerol 3-phosphate + acyl carrier protein in the cytosol. glycerol-3-phosphate acyltransferase (C18:1) (EC 2.3.1.15), encoded by unknown gene and ERR2230149.contigs.RAST.CDS.2511.
- 1-octadec-11-enoyl-sn-glycerol 3-phosphate + cis-octadec-11-enoyl-[acyl-carrier protein] (n-C18:1) → acyl carrier protein + 1,2-dioctadec-11-enoyl-sn-glycerol 3-phosphate in the cytosol. 1-octadec-7-enoyl-sn-glycerol 3-phosphate O-acyltransferase (n-C18:1) (EC 2.3.1.51), encoded by ERR2230149.contigs.RAST.CDS.2207 or ERR2230149.contigs.RAST.CDS.2102.
- CTP + H+ + 1,2-dioctadec-11-enoyl-sn-glycerol 3-phosphate → CDP-1,2-dioctadec-11-enoylglycerol + Diphosphate in the cytosol. CDP-diacylglycerol synthetase (n-C18:1) (EC 2.7.7.41), encoded by ERR2230149.contigs.RAST.CDS.2485.
- CDP-1,2-dioctadec-11-enoylglycerol + Glycerol 3-phosphate → CMP + H+ + Phosphatidylglycerophosphate (dioctadec-11-enoyl, n-C18:1) in the cytosol. Phosphatidylglycerol synthase (n-C18:1) (EC 2.7.8.5), encoded by ERR2230149.contigs.RAST.CDS.756 or ERR2230149.contigs.RAST.CDS.2464.
- CDP-1,2-dioctadec-11-enoylglycerol + L-serine → CMP + H+ + phosphatidylserine (dioctadec-11-enoyl, n-C18:1) in the cytosol. Phosphatidylserine syntase (n-C18:1) (EC 2.7.8.8), encoded by ERR2230149.contigs.RAST.CDS.2112.
- 1-octadec-11-enoyl-sn-glycerol 3-phosphate + H2O → Glycerol 3-phosphate + H+ + octadecenoate (n-C18:1) in the cytosol. Lysophospholipase L1 (2-acylglycerophosphotidate, n-C18:1) (EC 3.1.1.5), encoded by ERR2230149.contigs.RAST.CDS.2774 or ERR2230149.contigs.RAST.CDS.1739.
- fa4coa,Anteiso-C15:0 CoA Anteisopentadecanoyl-CoA + Glycerol 3-phosphate + H+ → 1-anteisopentadecanoyl-sn-glycerol 3-phosphate (12-methyl-tetradecanoyl, anteiso-C15) + CoA in the cytosol. anteisopentadecanoyl-glycerol-3-phosphate O-acyltransferase (EC 2.3.1.15), encoded by unknown gene and ERR2230149.contigs.RAST.CDS.2511.
- 1-anteisopentadecanoyl-sn-glycerol 3-phosphate (12-methyl-tetradecanoyl, anteiso-C15) + fa4coa,Anteiso-C15:0 CoA Anteisopentadecanoyl-CoA → CoA + H+ + 1,2-dianteisopentadecanoyl-sn-glycerol 3-phosphate (12-methyl-tetradecanoyl, anteiso-C15) in the cytosol. anteisopentadecanoyl-1-acylglycerol-3-phosphate O-acyltransferase (EC 2.3.1.51), encoded by ERR2230149.contigs.RAST.CDS.2102 or ERR2230149.contigs.RAST.CDS.2207.
- CTP + H+ + 1,2-dianteisopentadecanoyl-sn-glycerol 3-phosphate (12-methyl-tetradecanoyl, anteiso-C15) → CDP-1,2-dianteisopentadecanoylglycerol (12-methyl-tetradecanoyl, anteiso-C15) + Diphosphate in the cytosol. anteisopentadecanoyl-phosphatidate cytidylyltransferase (EC 2.7.7.41), encoded by ERR2230149.contigs.RAST.CDS.2485.
- CDP-1,2-dianteisopentadecanoylglycerol (12-methyl-tetradecanoyl, anteiso-C15) + Glycerol 3-phosphate → CMP + H+ + Phosphatidylglycerophosphate (12-methyl-tetradecanoyl, anteiso-C15) in the cytosol. anteisopentadecanoyl-CDPdiacylglycerolsn-glycerol-3-phosphate 3-phosphatidyltransferase (EC 2.7.8.5), encoded by ERR2230149.contigs.RAST.CDS.2464 or ERR2230149.contigs.RAST.CDS.756.
- CDP-1,2-dianteisopentadecanoylglycerol (12-methyl-tetradecanoyl, anteiso-C15) + L-serine → CMP + H+ + Phosphatidylserine (12-methyl-tetradecanoyl, anteiso-C15) in the cytosol. anteisopentadecanoyl-CDPdiacylglycerol-serine O-phosphatidyltransferase (EC 2.7.8.8), encoded by ERR2230149.contigs.RAST.CDS.2112.
- fa12coa,Anteiso-C17:0 CoA Anteisoheptadecanoyl-CoA + Glycerol 3-phosphate → 1-anteisoheptadecanoyl-sn-glycerol 3-phosphate (14-methyl-hexadecanoyl, anteiso-C17) + CoA in the cytosol. anteisoheptadecanoyl-glycerol-3-phosphate O-acyltransferase (EC 2.3.1.15), encoded by ERR2230149.contigs.RAST.CDS.2511 and unknown gene.
- 1-anteisoheptadecanoyl-sn-glycerol 3-phosphate (14-methyl-hexadecanoyl, anteiso-C17) + fa12coa,Anteiso-C17:0 CoA Anteisoheptadecanoyl-CoA → CoA + 1,2-dianteisoheptadecanoyl-sn-glycerol 3-phosphate (14-methyl-hexadecanoyl, anteiso-C17) in the cytosol. anteisoheptadecanoyl-1-acylglycerol-3-phosphate O-acyltransferase (EC 2.3.1.51), encoded by ERR2230149.contigs.RAST.CDS.2102 or ERR2230149.contigs.RAST.CDS.2207.
- CTP + H+ + 1,2-dianteisoheptadecanoyl-sn-glycerol 3-phosphate (14-methyl-hexadecanoyl, anteiso-C17) → CDP-1,2-dianteisoheptadecanoylglycerol (14-methyl-hexadecanoyl, anteiso-C17) + Diphosphate in the cytosol. anteisoheptadecanoyl-phosphatidate cytidylyltransferase (EC 2.7.7.41), encoded by ERR2230149.contigs.RAST.CDS.2485.
- CDP-1,2-dianteisoheptadecanoylglycerol (14-methyl-hexadecanoyl, anteiso-C17) + Glycerol 3-phosphate → CMP + H+ + Phosphatidylglycerophosphate (14-methyl-hexadecanoyl, anteiso-C17) in the cytosol. anteisoheptadecanoyl-CDPdiacylglycerolsn-glycerol-3-phosphate 3-phosphatidyltransferase (EC 2.7.8.5), encoded by ERR2230149.contigs.RAST.CDS.756 or ERR2230149.contigs.RAST.CDS.2464.
- H2O + Phosphatidylglycerophosphate (14-methyl-hexadecanoyl, anteiso-C17) → Phosphatidylglycerol (14-methyl-hexadecanoyl, anteiso-C17) + phosphate in the cytosol. anteisoheptadecanoyl-Phosphatidylglycerophosphate phosphohydrolase (EC 3.1.3.27), no gene assigned.
- CDP-1,2-dianteisoheptadecanoylglycerol (14-methyl-hexadecanoyl, anteiso-C17) + L-serine → CMP + H+ + Phosphatidylserine (14-methyl-hexadecanoyl, anteiso-C17) in the cytosol. anteisoheptadecanoyl-CDPdiacylglycerol-serine O-phosphatidyltransferase (EC 2.7.8.8), encoded by ERR2230149.contigs.RAST.CDS.2112.